AGORA 1.03 Eikenella corrodens ATCC 23834: Fatty acid synthesis
Organism: Eikenella corrodens ATCC 23834
115 reactions and 7 genes.

- 2-methylpropionyl-ACP,isobutyryl-ACP + H+ + Malonyl-[acyl-carrier protein] => 4-methyl-3-oxo-pentanoyl-ACP + acyl carrier protein + CO2 in the cytosol. 2-methylpropionyl-ACPmalonyl-[acyl-carrier-protein] C-acyltransferase (decarboxylating), encoded by g.2194.peg.85 and g.2194.peg.1708.
- 4-methyl-3-oxo-pentanoyl-ACP + H+ + NADPH <=> 4-methyl-3-hydroxy-pentanoyl-ACP + NADP+ in the cytosol. 4-methyl-3-oxo-pentanoyl-ACPNADP+ oxidoreductase, encoded by g.2194.peg.1847 or g.2194.peg.1584.
- acyl carrier protein + ATP + laurate => AMP + Dodecanoyl-ACP (n-C12:0ACP) + Diphosphate in the cytosol. acyl-[acyl-carrier-protein] synthetase  (n-C12:0) (EC 6.2.1.), no gene assigned.
- Dodecanoyl-ACP (n-C12:0ACP) + H+ + Malonyl-[acyl-carrier protein] => 3-Oxotetradecanoyl-[acyl-carrier protein] + acyl carrier protein + CO2 in the cytosol. 3-oxoacyl-[acyl-carrier-protein] synthase (n-C14:0) (EC 2.3.1.86), encoded by (g.2194.peg.85 and g.2194.peg.1708) or g.2194.peg.58.
- 3-Oxotetradecanoyl-[acyl-carrier protein] + H+ + NADPH <=> (R)-3-Hydroxytetradecanoyl-[acyl-carrier protein] + NADP+ in the cytosol. 3-oxoacyl-[acyl-carrier-protein] reductase (n-C14:0) (EC 1.1.1.100, 2.3.1.-, 2.3.1.85), encoded by g.2194.peg.1847 or g.2194.peg.1584.
- (R)-3-Hydroxytetradecanoyl-[acyl-carrier protein] => H2O + trans-Tetradec-2-enoyl-[acyl-carrier protein] in the cytosol. 3-hydroxyacyl-[acyl-carrier-protein] dehydratase (n-C14:0) (EC 2.3.1.-, 2.3.1.85, 2.3.1.86), no gene assigned.
- H+ + NADH + trans-Tetradec-2-enoyl-[acyl-carrier protein] => Myristoyl-ACP (n-C14:0ACP) + NAD+ in the cytosol. enoyl-[acyl-carrier-protein] reductase (NADH) (n-C14:0) (EC 2.3.1.-), encoded by g.2194.peg.2030.
- H+ + Malonyl-[acyl-carrier protein] + Myristoyl-ACP (n-C14:0ACP) => 3-Oxohexadecanoyl-[acyl-carrier protein] + acyl carrier protein + CO2 in the cytosol. 3-oxoacyl-[acyl-carrier-protein] synthase (n-C16:0) (EC 2.3.1.86), encoded by (g.2194.peg.1708 and g.2194.peg.85) or g.2194.peg.58.
- 3-Oxohexadecanoyl-[acyl-carrier protein] + H+ + NADPH <=> R-3-hydroxypalmitoyl-[acyl-carrier protein] + NADP+ in the cytosol. 3-oxoacyl-[acyl-carrier-protein] reductase (n-C16:0) (EC 1.1.1.100, 2.3.1.-, 2.3.1.85), encoded by g.2194.peg.1847 or g.2194.peg.1584.
- R-3-hydroxypalmitoyl-[acyl-carrier protein] => H2O + trans-Hexadec-2-enoyl-[acyl-carrier protein] in the cytosol. 3-hydroxyacyl-[acyl-carrier-protein] dehydratase (n-C16:0) (EC 2.3.1.-, 2.3.1.85, 2.3.1.86), no gene assigned.
- H+ + NADH + trans-Hexadec-2-enoyl-[acyl-carrier protein] => NAD+ + Palmitoyl-ACP (n-C16:0ACP) in the cytosol. enoyl-[acyl-carrier-protein] reductase (NADH) (n-C16:0) (EC 1.3.1.9), encoded by g.2194.peg.2030.
- H+ + Malonyl-[acyl-carrier protein] + Palmitoyl-ACP (n-C16:0ACP) => 3-Oxooctadecanoyl-[acyl-carrier protein] + acyl carrier protein + CO2 in the cytosol. 3-oxoacyl-[acyl-carrier-protein] synthase (n-C18:0) (EC 2.3.1.41), encoded by g.2194.peg.85 and g.2194.peg.1708.
- 3-Oxooctadecanoyl-[acyl-carrier protein] + H+ + NADPH <=> (R)-3-Hydroxyoctadecanoyl-[acyl-carrier protein] + NADP+ in the cytosol. 3-oxoacyl-[acyl-carrier-protein] reductase (n-C18:0) (EC 1.1.1.100), encoded by g.2194.peg.1584 or g.2194.peg.1847.
- (R)-3-Hydroxyoctadecanoyl-[acyl-carrier protein] => H2O + trans-octadec-2-enoyl-[acyl-carrier protein] in the cytosol. 3-hydroxyacyl-[acyl-carrier-protein] dehydratase (n-C18:0) (EC 2.3.1.-, 4.2.1.-, 4.2.1.61), no gene assigned.
- H+ + NADH + trans-octadec-2-enoyl-[acyl-carrier protein] => NAD+ + Octadecanoyl-ACP (n-C18:0ACP) in the cytosol. enoyl-[acyl-carrier-protein] reductase (NADH) (n-C18:0) (EC 1.3.1.9), encoded by g.2194.peg.2030.
- 2 H+ + Malonyl-[acyl-carrier protein] + Myristoyl-ACP (n-C14:0ACP) + NADPH => R-3-hydroxypalmitoyl-[acyl-carrier protein] + acyl carrier protein + CO2 + NADP+ in the cytosol. 3-hydroxy-palmetoyl-ACP synthesis, no gene assigned.
- 3-methylbutanoyl-ACP,isovaleryl-ACP + H+ + Malonyl-[acyl-carrier protein] => 5-methyl-3-oxo-hexanoyl-ACP + acyl carrier protein + CO2 in the cytosol. 3-methylbutanoyl-ACPmalonyl-[acyl-carrier-protein] C-acyltransferase (decarboxylating), encoded by g.2194.peg.1708 and g.2194.peg.85.
- 5-methyl-3-oxo-hexanoyl-ACP + H+ + NADPH <=> 5-methyl-3-hydroxy-hexanoyl-ACP + NADP+ in the cytosol. 5-methyl-3-oxo-hexanoyl-ACPNADP+ oxidoreductase, encoded by g.2194.peg.1847 or g.2194.peg.1584.
- 5-methyl-3-hydroxy-hexanoyl-ACP => 5-methyl-trans-hex-2-enoyl-ACP + H2O in the cytosol. 5-methyl-3-hydroxy-hexanoyl-ACP hydro-lyase, encoded by unknown gene.
- 5-methyl-trans-hex-2-enoyl-ACP + H+ + NADH => 5-methyl-hexanoyl-ACP + NAD+ in the cytosol. 5-methyl-trans-hex-2-enoyl-ACPNAD+ oxidoreductase (A-specific), encoded by g.2194.peg.2030.
- 5-methyl-hexanoyl-ACP + H+ + Malonyl-[acyl-carrier protein] => 7-methyl-3-oxo-octanoyl-ACP + acyl carrier protein + CO2 in the cytosol. 5-methyl-hexanoyl-ACPmalonyl-[acyl-carrier-protein] C-acyltransferase (decarboxylating), encoded by g.2194.peg.1708 and g.2194.peg.85.
- 7-methyl-3-oxo-octanoyl-ACP + H+ + NADPH <=> 7-methyl-3-hydroxy-octanoyl-ACP + NADP+ in the cytosol. 7-methyl-3-oxo-octanoyl-ACPNADP+ oxidoreductase, encoded by g.2194.peg.1584 or g.2194.peg.1847.
- 7-methyl-3-hydroxy-octanoyl-ACP => 7-methyl-trans-oct-2-enoyl-ACP + H2O in the cytosol. 7-methyl-3-hydroxy-octanoyl-ACP hydro-lyase, encoded by unknown gene.
- 7-methyl-trans-oct-2-enoyl-ACP + H+ + NADH => 7-methyl-octanoyl-ACP + NAD+ in the cytosol. 7-methyl-trans-oct-2-enoyl-ACPNAD+ oxidoreductase (A-specific), encoded by g.2194.peg.2030.
- 7-methyl-octanoyl-ACP + H+ + Malonyl-[acyl-carrier protein] => 9-methyl-3-oxo-decanoyl-ACP + acyl carrier protein + CO2 in the cytosol. 7-methyl-octanoyl-ACPmalonyl-[acyl-carrier-protein] C-acyltransferase (decarboxylating), encoded by g.2194.peg.1708 and g.2194.peg.85.
- 9-methyl-3-oxo-decanoyl-ACP + H+ + NADPH <=> 9-methyl-3-hydroxy-decanoyl-ACP + NADP+ in the cytosol. 9-methyl-3-oxo-decanoyl-ACPNADP+ oxidoreductase, encoded by g.2194.peg.1847 or g.2194.peg.1584.
- 9-methyl-3-hydroxy-decanoyl-ACP => 9-methyl-trans-dec-2-enoyl-ACP + H2O in the cytosol. 9-methyl-3-hydroxy-decanoyl-ACP hydro-lyase, encoded by unknown gene.
- 9-methyl-trans-dec-2-enoyl-ACP + H+ + NADH => 9-methyl-decanoyl-ACP + NAD+ in the cytosol. 9-methyl-trans-dec-2-enoyl-ACPNAD+ oxidoreductase (A-specific), encoded by g.2194.peg.2030.
- 9-methyl-decanoyl-ACP + H+ + Malonyl-[acyl-carrier protein] => 11-methyl-3-oxo-dodecanoyl-ACP + acyl carrier protein + CO2 in the cytosol. 9-methyl-decanoyl-ACPmalonyl-[acyl-carrier-protein] C-acyltransferase (decarboxylating), encoded by g.2194.peg.1708 and g.2194.peg.85.
- 11-methyl-3-oxo-dodecanoyl-ACP + H+ + NADPH <=> 11-methyl-3-hydroxy-dodecanoyl-ACP + NADP+ in the cytosol. 11-methyl-3-oxo-dodecanoyl-ACPNADP+ oxidoreductase, encoded by g.2194.peg.1584 or g.2194.peg.1847.
- 11-methyl-3-hydroxy-dodecanoyl-ACP => 11-methyl-trans-dodec-2-enoyl-ACP + H2O in the cytosol. 11-methyl-3-hydroxy-dodecanoyl-ACP hydro-lyase, encoded by unknown gene.
- 11-methyl-trans-dodec-2-enoyl-ACP + H+ + NADH => 11-methyl-dodecanoyl-ACP + NAD+ in the cytosol. 11-methyl-trans-dodec-2-enoyl-ACPNAD+ oxidoreductase (A-specific), encoded by g.2194.peg.2030.
- 11-methyl-dodecanoyl-ACP + H+ + Malonyl-[acyl-carrier protein] => 13-methyl-3-oxo-tetra-decanoyl-ACP + acyl carrier protein + CO2 in the cytosol. 11-methyl-dodecanoyl-ACPmalonyl-[acyl-carrier-protein] C-acyltransferase (decarboxylating), encoded by g.2194.peg.1708 and g.2194.peg.85.
- 13-methyl-3-oxo-tetra-decanoyl-ACP + H+ + NADPH <=> 13-methyl-3-hydroxy-tetra-decanoyl-ACP + NADP+ in the cytosol. 13-methyl-3-oxo-tetra-decanoyl-ACPNADP+ oxidoreductase, encoded by g.2194.peg.1847 or g.2194.peg.1584.
- 13-methyl-3-hydroxy-tetra-decanoyl-ACP => 13-methyl-trans-tetra-dec-2-enoyl-ACP + H2O in the cytosol. 13-methyl-3-hydroxy-tetra-decanoyl-ACP hydro-lyase, encoded by unknown gene.
- 13-methyl-trans-tetra-dec-2-enoyl-ACP + H+ + NADH => 13-methyl-tetra-decanoyl-ACP + NAD+ in the cytosol. 13-methyl-trans-tetra-dec-2-enoyl-ACPNAD+ oxidoreductase (A-specific), encoded by g.2194.peg.2030.
- 13-methyl-tetra-decanoyl-ACP + H+ + Malonyl-[acyl-carrier protein] => 15-methyl-3-oxo-hexa-decanoyl-ACP + acyl carrier protein + CO2 in the cytosol. 13-methyl-tetra-decanoyl-ACPmalonyl-[acyl-carrier-protein] C-acyltransferase (decarboxylating), encoded by g.2194.peg.85 and g.2194.peg.1708.
- 15-methyl-3-oxo-hexa-decanoyl-ACP + H+ + NADPH <=> 15-methyl-3-hydroxy-hexa-decanoyl-ACP + NADP+ in the cytosol. 15-methyl-3-oxo-hexa-decanoyl-ACPNADP+ oxidoreductase, encoded by g.2194.peg.1847 or g.2194.peg.1584.
- 15-methyl-3-hydroxy-hexa-decanoyl-ACP => 15-methyl-trans-hexa-dec-2-enoyl-ACP + H2O in the cytosol. 15-methyl-3-hydroxy-hexa-decanoyl-ACP hydro-lyase, encoded by unknown gene.
- 15-methyl-trans-hexa-dec-2-enoyl-ACP + H+ + NADH => 15-methyl-hexa-decanoyl-ACP + NAD+ in the cytosol. 15-methyl-trans-hexa-dec-2-enoyl-ACPNAD+ oxidoreductase (A-specific), encoded by g.2194.peg.2030.
- 2-methylbutanoyl-ACP,2-methylbutyryl-ACP + H+ + Malonyl-[acyl-carrier protein] => 4-methyl-3-oxo-hexanoyl-ACP + acyl carrier protein + CO2 in the cytosol. 4-methyl-3-oxo-hexanoyl-ACPmalonyl-[acyl-carrier-protein] C-acyltransferase (decarboxylating), encoded by g.2194.peg.85 and g.2194.peg.1708.
- 4-methyl-3-oxo-hexanoyl-ACP + H+ + NADPH <=> 4-methyl-3-hydroxy-hexanoyl-ACP + NADP+ in the cytosol. 4-methyl-3-oxo-hexanoyl-ACPNADP+ oxidoreductase, encoded by g.2194.peg.1584 or g.2194.peg.1847.
- 4-methyl-3-hydroxy-hexanoyl-ACP => 4-methyl-trans-hex-2-enoyl-ACP + H2O in the cytosol. 4-methyl-3-hydroxy-hexanoyl-ACP hydro-lyase, encoded by unknown gene.
- 4-methyl-trans-hex-2-enoyl-ACP + H+ + NADH => 4-methyl-hexanoyl-ACP + NAD+ in the cytosol. 4-methyl-trans-hex-2-enoyl-ACPNAD+ oxidoreductase (A-specific), encoded by g.2194.peg.2030.
- 4-methyl-hexanoyl-ACP + H+ + Malonyl-[acyl-carrier protein] => 6-methyl-3-oxo-octanoyl-ACP + acyl carrier protein + CO2 in the cytosol. 4-methyl-hexanoyl-ACPmalonyl-[acyl-carrier-protein] C-acyltransferase (decarboxylating), encoded by g.2194.peg.1708 and g.2194.peg.85.
- 6-methyl-3-oxo-octanoyl-ACP + H+ + NADPH <=> 6-methyl-3-hydroxy-octanoyl-ACP + NADP+ in the cytosol. 6-methyl-3-oxo-octanoyl-ACPNADP+ oxidoreductase, encoded by g.2194.peg.1584 or g.2194.peg.1847.
- 6-methyl-3-hydroxy-octanoyl-ACP => 6-methyl-trans-oct-2-enoyl-ACP + H2O in the cytosol. 6-methyl-3-hydroxy-octanoyl-ACP hydro-lyase, encoded by unknown gene.
- 6-methyl-trans-oct-2-enoyl-ACP + H+ + NADH => 6-methyl-octanoyl-ACP + NAD+ in the cytosol. 6-methyl-trans-oct-2-enoyl-ACPNAD+ oxidoreductase (A-specific), encoded by g.2194.peg.2030.
- 6-methyl-octanoyl-ACP + H+ + Malonyl-[acyl-carrier protein] => 8-methyl-3-oxo-decanoyl-ACP + acyl carrier protein + CO2 in the cytosol. 6-methyl-octanoyl-ACPmalonyl-[acyl-carrier-protein] C-acyltransferase (decarboxylating), encoded by g.2194.peg.85 and g.2194.peg.1708.
- 8-methyl-3-oxo-decanoyl-ACP + H+ + NADPH <=> 8-methyl-3-hydroxy-decanoyl-ACP + NADP+ in the cytosol. 8-methyl-3-oxo-decanoyl-ACPNADP+ oxidoreductase, encoded by g.2194.peg.1847 or g.2194.peg.1584.
- 8-methyl-3-hydroxy-decanoyl-ACP => 8-methyl-trans-dec-2-enoyl-ACP + H2O in the cytosol. 8-methyl-3-hydroxy-decanoyl-ACP hydro-lyase, encoded by unknown gene.
- 8-methyl-trans-dec-2-enoyl-ACP + H+ + NADH => 8-methyl-decanoyl-ACP + NAD+ in the cytosol. 8-methyl-trans-dec-2-enoyl-ACPNAD+ oxidoreductase (A-specific), encoded by g.2194.peg.2030.
- 8-methyl-decanoyl-ACP + H+ + Malonyl-[acyl-carrier protein] => 10-methyl-3-oxo-dodecanoyl-ACP + acyl carrier protein + CO2 in the cytosol. 8-methyl-decanoyl-ACPmalonyl-[acyl-carrier-protein] C-acyltransferase (decarboxylating), encoded by g.2194.peg.85 and g.2194.peg.1708.
- 10-methyl-3-oxo-dodecanoyl-ACP + H+ + NADPH <=> 10-methyl-3-hydroxy-dodecanoyl-ACP + NADP+ in the cytosol. 10-methyl-3-oxo-dodecanoyl-ACPNADP+ oxidoreductase, encoded by g.2194.peg.1584 or g.2194.peg.1847.
- 10-methyl-3-hydroxy-dodecanoyl-ACP => 10-methyl-trans-dodec-2-enoyl-ACP + H2O in the cytosol. 10-methyl-3-hydroxy-dodecanoyl-ACP hydro-lyase, encoded by unknown gene.
- 10-methyl-trans-dodec-2-enoyl-ACP + H+ + NADH => 10-methyl-dodecanoyl-ACP + NAD+ in the cytosol. 10-methyl-trans-dodec-2-enoyl-ACPNAD+ oxidoreductase (A-specific), encoded by g.2194.peg.2030.
- 10-methyl-dodecanoyl-ACP + H+ + Malonyl-[acyl-carrier protein] => 12-methyl-3-oxo-tetra-decanoyl-ACP + acyl carrier protein + CO2 in the cytosol. 10-methyl-dodecanoyl-ACPmalonyl-[acyl-carrier-protein] C-acyltransferase (decarboxylating), encoded by g.2194.peg.1708 and g.2194.peg.85.
- 12-methyl-3-oxo-tetra-decanoyl-ACP + H+ + NADPH <=> 12-methyl-3-hydroxy-tetra-decanoyl-ACP + NADP+ in the cytosol. 12-methyl-3-oxo-tetra-decanoyl-ACPNADP+ oxidoreductase, encoded by g.2194.peg.1584 or g.2194.peg.1847.
- 12-methyl-3-hydroxy-tetra-decanoyl-ACP => 12-methyl-trans-tetra-dec-2-enoyl-ACP + H2O in the cytosol. 12-methyl-3-hydroxy-tetra-decanoyl-ACP hydro-lyase, encoded by unknown gene.
- 12-methyl-trans-tetra-dec-2-enoyl-ACP + H+ + NADH => 12-methyl-tetra-decanoyl-ACP + NAD+ in the cytosol. 12-methyl-trans-tetra-dec-2-enoyl-ACPNAD+ oxidoreductase (A-specific), encoded by g.2194.peg.2030.
- 12-methyl-tetra-decanoyl-ACP + H+ + Malonyl-[acyl-carrier protein] => 14-methyl-3-oxo-hexa-decanoyl-ACP + acyl carrier protein + CO2 in the cytosol. 12-methyl-tetra-decanoyl-ACPmalonyl-[acyl-carrier-protein] C-acyltransferase (decarboxylating), encoded by g.2194.peg.85 and g.2194.peg.1708.
- 14-methyl-3-oxo-hexa-decanoyl-ACP + H+ + NADPH <=> 14-methyl-3-hydroxy-hexa-decanoyl-ACP + NADP+ in the cytosol. 14-methyl-3-oxo-hexa-decanoyl-ACPNADP+ oxidoreductase, encoded by g.2194.peg.1847 or g.2194.peg.1584.
- 14-methyl-3-hydroxy-hexa-decanoyl-ACP => 14-methyl-trans-hexa-dec-2-enoyl-ACP + H2O in the cytosol. 14-methyl-3-hydroxy-hexa-decanoyl-ACP hydro-lyase, encoded by unknown gene.
- 14-methyl-trans-hexa-dec-2-enoyl-ACP + H+ + NADH => 14-methyl-hexa-decanoyl-ACP + NAD+ in the cytosol. 14-methyl-trans-hexa-dec-2-enoyl-ACPNAD+ oxidoreductase (A-specific), encoded by g.2194.peg.2030.
- 10-methyl-trans-undec-2-enoyl-ACP + H+ + NADH => 10-methyl-undecanoyl-ACP + NAD+ in the cytosol. 10-methyl-trans-undec-2-enoyl-ACPNAD+ oxidoreductase (A-specific), encoded by g.2194.peg.2030.
- 10-methyl-undecanoyl-ACP + H+ + Malonyl-[acyl-carrier protein] => 12-methyl-3-oxo-tridecanoyl-ACP + acyl carrier protein + CO2 in the cytosol. 10-methyl-undecanoyl-ACPmalonyl-[acyl-carrier-protein] C-acyltransferase (decarboxylating), encoded by g.2194.peg.1708 and g.2194.peg.85.
- 12-methyl-3-oxo-tridecanoyl-ACP + H+ + NADPH <=> 12-methyl-3-hydroxy-tridecanoyl-ACP + NADP+ in the cytosol. 12-methyl-3-oxo-tridecanoyl-ACPNADP+ oxidoreductase, encoded by g.2194.peg.1584 or g.2194.peg.1847.
- H+ + NADH + trans-3-cis-5-dodecenoyl-[acyl-carrier protein] => cis-dodec-5-enoyl-[acyl-carrier protein] (n-C12:1) + NAD+ in the cytosol. enoyl-[acyl-carrier-protein] reductase (NADH) (n-C12:1) (EC 1.3.1.9), no gene assigned.
- 12-methyl-trans-tridec-2-enoyl-ACP + H+ + NADH => 12-methyl-tridecanoyl-ACP + NAD+ in the cytosol. 12-methyl-trans-tridec-2-enoyl-ACPNAD+ oxidoreductase (A-specific), encoded by g.2194.peg.2030.
- 12-methyl-tridecanoyl-ACP + H+ + Malonyl-[acyl-carrier protein] => 14-methyl-3-oxo-pentadecanoyl-ACP + acyl carrier protein + CO2 in the cytosol. 12-methyl-tridecanoyl-ACPmalonyl-[acyl-carrier-protein] C-acyltransferase (decarboxylating), encoded by g.2194.peg.1708 and g.2194.peg.85.
- 14-methyl-3-oxo-pentadecanoyl-ACP + H+ + NADPH <=> 14-methyl-3-hydroxy-pentadecanoyl-ACP + NADP+ in the cytosol. 14-methyl-3-oxo-pentadecanoyl-ACPNADP+ oxidoreductase, encoded by g.2194.peg.1584 or g.2194.peg.1847.
- H+ + NADH + trans-3-cis-7-myristoleoyl-[acyl-carrier protein] => NAD+ + cis-tetradec-7-enoyl-[acyl-carrier protein] (n-C14:1) in the cytosol. enoyl-[acyl-carrier-protein] reductase (NADH) (n-C14:1) (EC 1.3.1.9), no gene assigned.
- 14-methyl-trans-pentadec-2-enoyl-ACP + H+ + NADH => 14-methyl-pentadecanoyl-ACP + NAD+ in the cytosol. 14-methyl-trans-pentadec-2-enoyl-ACPNAD+ oxidoreductase (A-specific), encoded by g.2194.peg.2030.
- H+ + NADH + trans-3-cis-9-palmitoleoyl-[acyl-carrier protein] => cis-hexadec-9-enoyl-[acyl-carrier protein] (n-C16:1) + NAD+ in the cytosol. enoyl-[acyl-carrier-protein] reductase (NADH) (n-C16:1) (EC 1.3.1.9), no gene assigned.
- H+ + NADH + trans-3-cis-11-vacceoyl-[acyl-carrier protein] => NAD+ + cis-octadec-11-enoyl-[acyl-carrier protein] (n-C18:1) in the cytosol. enoyl-[acyl-carrier-protein] reductase (NADH) (n-C18:1) (EC 1.3.1.9), no gene assigned.
- 4-methyl-trans-pent-2-enoyl-ACP + H+ + NADH => 4-methyl-pentanoyl-ACP + NAD+ in the cytosol. 4-methyl-trans-pent-2-enoyl-ACPNAD+ oxidoreductase (A-specific), encoded by g.2194.peg.2030.
- 4-methyl-pentanoyl-ACP + H+ + Malonyl-[acyl-carrier protein] => 6-methyl-3-oxo-heptanoyl-ACP + acyl carrier protein + CO2 in the cytosol. 4-methyl-pentanoyl-ACPmalonyl-[acyl-carrier-protein] C-acyltransferase (decarboxylating), encoded by g.2194.peg.1708 and g.2194.peg.85.
- 6-methyl-3-oxo-heptanoyl-ACP + H+ + NADPH <=> 6-methyl-3-hydroxy-heptanoyl-ACP + NADP+ in the cytosol. 6-methyl-3-oxo-heptanoyl-ACPNADP+ oxidoreductase, encoded by g.2194.peg.1847 or g.2194.peg.1584.
- 6-methyl-trans-hept-2-enoyl-ACP + H+ + NADH => 6-methyl-heptanoyl-ACP + NAD+ in the cytosol. 6-methyl-trans-hept-2-enoyl-ACPNAD+ oxidoreductase (A-specific), encoded by g.2194.peg.2030.
- 6-methyl-heptanoyl-ACP + H+ + Malonyl-[acyl-carrier protein] => 8-methyl-3-oxo-nonanoyl-ACP + acyl carrier protein + CO2 in the cytosol. 6-methyl-heptanoyl-ACPmalonyl-[acyl-carrier-protein] C-acyltransferase (decarboxylating), encoded by g.2194.peg.85 and g.2194.peg.1708.
- 8-methyl-3-oxo-nonanoyl-ACP + H+ + NADPH <=> 8-methyl-3-hydroxy-nonanoyl-ACP + NADP+ in the cytosol. 8-methyl-3-oxo-nonanoyl-ACPNADP+ oxidoreductase, encoded by g.2194.peg.1847 or g.2194.peg.1584.
- 8-methyl-trans-non-2-enoyl-ACP + H+ + NADH => 8-methyl-nonanoyl-ACP + NAD+ in the cytosol. 8-methyl-trans-non-2-enoyl-ACPNAD+ oxidoreductase (A-specific), encoded by g.2194.peg.2030.
- 8-methyl-nonanoyl-ACP + H+ + Malonyl-[acyl-carrier protein] => 10-methyl-3-oxo-undecanoyl-ACP + acyl carrier protein + CO2 in the cytosol. 8-methyl-nonanoyl-ACPmalonyl-[acyl-carrier-protein] C-acyltransferase (decarboxylating), encoded by g.2194.peg.1708 and g.2194.peg.85.
- 10-methyl-3-oxo-undecanoyl-ACP + H+ + NADPH <=> 10-methyl-3-hydroxy-undecanoyl-ACP + NADP+ in the cytosol. 10-methyl-3-oxo-undecanoyl-ACPNADP+ oxidoreductase, encoded by g.2194.peg.1847 or g.2194.peg.1584.
- ATP + CoA + tetradecanoate (n-C14:0) <=> AMP + Diphosphate + Tetradecanoyl-CoA (n-C14:0CoA) in the cytosol. fatty-acid--CoA ligase (tetradecanoate), encoded by g.2194.peg.1662.
- ATP + CoA + Hexadecanoate (n-C16:0) <=> AMP + Palmitoyl-CoA (n-C16:0CoA) + Diphosphate in the cytosol. fatty-acid--CoA ligase (hexadecanoate) (EC 6.2.1.3), encoded by g.2194.peg.1662.
- ATP + CoA + Hexadecenoate (n-C16:1) <=> AMP + Hexadecenoyl-CoA (n-C16:1CoA) + Diphosphate in the cytosol. Fatty-Acid- Coenzyme A Ligase (Hexadecenoate), encoded by g.2194.peg.1662.
- ATP + CoA + octadecanoate (n-C18:0) <=> AMP + Diphosphate + Stearoyl-CoA (n-C18:0CoA) in the cytosol. fatty-acid--CoA ligase (octadecanoate) (EC 6.2.1.3), encoded by g.2194.peg.1662.
- ATP + CoA + octadecenoate (n-C18:1) <=> AMP + Octadecenoyl-CoA (n-C18:1CoA) + Diphosphate in the cytosol. fatty-acid--CoA ligase (octadecenoate), encoded by g.2194.peg.1662.
- ATP + CoA + Fatty acid (Anteiso-C15:0) <=> fa4coa,Anteiso-C15:0 CoA Anteisopentadecanoyl-CoA + AMP + Diphosphate in the cytosol. fatty-acid--CoA ligase (ANTEISO15), encoded by g.2194.peg.1662.
- ATP + CoA + Fatty acid (Anteiso-C17:0) <=> fa12coa,Anteiso-C17:0 CoA Anteisoheptadecanoyl-CoA + AMP + Diphosphate in the cytosol. fatty-acid--CoA ligase (ANTEISO17), encoded by g.2194.peg.1662.
- ATP + CoA + Fatty acid (Iso-C14:0) <=> AMP + fa1coa,Iso-C14:0 CoA Isotetradecanoyl-CoA + Diphosphate in the cytosol. fatty-acid--CoA ligase (ISO14), encoded by g.2194.peg.1662.
- ATP + CoA + Fatty acid (Iso-C15:0) <=> AMP + fa3coa,Iso-C15:0 CoA Isopentadecanoyl-CoA + Diphosphate in the cytosol. fatty-acid--CoA ligase (ISO15), encoded by g.2194.peg.1662.
- ATP + CoA + Fatty acid (iso-C16:0) <=> AMP + fa6coa,Iso-C16:0 CoA Isohexadecanoyl-CoA + Diphosphate in the cytosol. fatty-acid--CoA ligase (ISO16), encoded by g.2194.peg.1662.
- ATP + CoA + Fatty acid (Iso-C17:0) <=> AMP + fa11coa, Iso-C17:0 CoA Isoheptadecanoyl-CoA + Diphosphate in the cytosol. fatty-acid--CoA ligase (ISO17), encoded by g.2194.peg.1662.
- Acetyl-ACP + H+ + Malonyl-[acyl-carrier protein] => acyl carrier protein + Acetoacetyl-ACP + CO2 in the cytosol. beta-ketoacyl-ACP synthase (EC 2.3.1.-, 2.3.1.179, 2.3.1.180), encoded by (g.2194.peg.1708 and g.2194.peg.85) or g.2194.peg.58.
- Acetoacetyl-ACP + H+ + NADPH <=> (3R)-3-Hydroxyacyl-[acyl-carrier protein] + NADP+ in the cytosol. 3-oxoacyl-[acyl-carrier-protein] reductase (n-C4:0) (EC 1.1.1.100), encoded by g.2194.peg.1847 or g.2194.peg.1584.
- (3R)-3-Hydroxyacyl-[acyl-carrier protein] => But-2-enoyl-[acyl-carrier protein] + H2O in the cytosol. 3-hydroxyacyl-[acyl-carrier-protein] dehydratase (n-C4:0) (EC 4.2.1.58), no gene assigned.
- But-2-enoyl-[acyl-carrier protein] + H+ + NADH => Butyryl-ACP (n-C4:0ACP) + NAD+ in the cytosol. enoyl-[acyl-carrier-protein] reductase (NADH) (n-C4:0) (EC 2.3.1.-), encoded by g.2194.peg.2030.
- Butyryl-ACP (n-C4:0ACP) + H+ + Malonyl-[acyl-carrier protein] => 3-Oxohexanoyl-[acyl-carrier protein] + acyl carrier protein + CO2 in the cytosol. 3-oxoacyl-[acyl-carrier-protein] synthase (n-C6:0) (EC 2.3.1.86), encoded by (g.2194.peg.85 and g.2194.peg.1708) or g.2194.peg.58.
- 3-Oxohexanoyl-[acyl-carrier protein] + H+ + NADPH <=> (R)-3-Hydroxyhexanoyl-[acyl-carrier protein] + NADP+ in the cytosol. 3-oxoacyl-[acyl-carrier-protein] reductase (n-C6:0) (EC 1.1.1.100, 2.3.1.-, 2.3.1.85), encoded by g.2194.peg.1584 or g.2194.peg.1847.
- (R)-3-Hydroxyhexanoyl-[acyl-carrier protein] => H2O + trans-Hex-2-enoyl-[acyl-carrier protein] in the cytosol. 3-hydroxyacyl-[acyl-carrier-protein] dehydratase (n-C6:0) (EC 2.3.1.-, 2.3.1.85, 2.3.1.86), no gene assigned.
- H+ + NADH + trans-Hex-2-enoyl-[acyl-carrier protein] => Hexanoyl-ACP (n-C6:0ACP) + NAD+ in the cytosol. enoyl-[acyl-carrier-protein] reductase (NADH) (n-C6:0) (EC 2.3.1.-), encoded by g.2194.peg.2030.
- H+ + Hexanoyl-ACP (n-C6:0ACP) + Malonyl-[acyl-carrier protein] => 3-Oxooctanoyl-[acyl-carrier protein] + acyl carrier protein + CO2 in the cytosol. 3-oxoacyl-[acyl-carrier-protein] synthase (n-C8:0) (EC 2.3.1.86), encoded by (g.2194.peg.85 and g.2194.peg.1708) or g.2194.peg.58.
- 3-Oxooctanoyl-[acyl-carrier protein] + H+ + NADPH <=> (R)-3-Hydroxyoctanoyl-[acyl-carrier protein] + NADP+ in the cytosol. 3-oxoacyl-[acyl-carrier-protein] reductase (n-C8:0) (EC 1.1.1.100, 2.3.1.-, 2.3.1.85), encoded by g.2194.peg.1847 or g.2194.peg.1584.
- (R)-3-Hydroxyoctanoyl-[acyl-carrier protein] => H2O + trans-Oct-2-enoyl-[acyl-carrier protein] in the cytosol. 3-hydroxyacyl-[acyl-carrier-protein] dehydratase (n-C8:0) (EC 2.3.1.-, 2.3.1.85, 2.3.1.86), no gene assigned.
- H+ + NADH + trans-Oct-2-enoyl-[acyl-carrier protein] => NAD+ + Octanoyl-ACP (n-C8:0ACP) in the cytosol. enoyl-[acyl-carrier-protein] reductase (NADH) (n-C8:0) (EC 2.3.1.-), encoded by g.2194.peg.2030.
- H+ + Malonyl-[acyl-carrier protein] + Octanoyl-ACP (n-C8:0ACP) => 3-Oxodecanoyl-[acyl-carrier protein] + acyl carrier protein + CO2 in the cytosol. 3-oxoacyl-[acyl-carrier-protein] synthase (n-C10:0) (EC 2.3.1.86), encoded by (g.2194.peg.1708 and g.2194.peg.85) or g.2194.peg.58.
- 3-Oxodecanoyl-[acyl-carrier protein] + H+ + NADPH <=> (R)-3-Hydroxydecanoyl-[acyl-carrier protein] + NADP+ in the cytosol. 3-oxoacyl-[acyl-carrier-protein] reductase (n-C10:0) (EC 1.1.1.100, 2.3.1.-, 2.3.1.85), encoded by g.2194.peg.1847 or g.2194.peg.1584.
- (R)-3-Hydroxydecanoyl-[acyl-carrier protein] => H2O + trans-Dec-2-enoyl-[acyl-carrier protein] in the cytosol. 3-hydroxyacyl-[acyl-carrier-protein] dehydratase (n-C10:0) (EC 2.3.1.-, 2.3.1.85, 2.3.1.86), no gene assigned.
- H+ + NADH + trans-Dec-2-enoyl-[acyl-carrier protein] => Decanoyl-ACP (n-C10:0ACP) + NAD+ in the cytosol. enoyl-[acyl-carrier-protein] reductase (NADH) (n-C10:0) (EC 2.3.1.-), encoded by g.2194.peg.2030.
- Decanoyl-ACP (n-C10:0ACP) + H+ + Malonyl-[acyl-carrier protein] => 3-Oxododecanoyl-[acyl-carrier protein] + acyl carrier protein + CO2 in the cytosol. 3-oxoacyl-[acyl-carrier-protein] synthase (n-C12:0) (EC 2.3.1.86), encoded by (g.2194.peg.85 and g.2194.peg.1708) or g.2194.peg.58.
- 3-Oxododecanoyl-[acyl-carrier protein] + H+ + NADPH <=> (R)-3-Hydroxydodecanoyl-[acyl-carrier protein] + NADP+ in the cytosol. 3-oxoacyl-[acyl-carrier-protein] reductase (n-C12:0) (EC 1.1.1.100, 2.3.1.-, 2.3.1.85), encoded by g.2194.peg.1584 or g.2194.peg.1847.
- (R)-3-Hydroxydodecanoyl-[acyl-carrier protein] => H2O + trans-Dodec-2-enoyl-[acyl-carrier protein] in the cytosol. 3-hydroxyacyl-[acyl-carrier-protein] dehydratase (n-C12:0) (EC 2.3.1.-, 2.3.1.85, 2.3.1.86), no gene assigned.
- H+ + NADH + trans-Dodec-2-enoyl-[acyl-carrier protein] => Dodecanoyl-ACP (n-C12:0ACP) + NAD+ in the cytosol. enoyl-[acyl-carrier-protein] reductase (NADH) (n-C12:0) (EC 2.3.1.-), encoded by g.2194.peg.2030.